A KEGG organism pathway
Organism: Nostoc sp. NIES-3756 (Prokaryotes > Bacteria > Cyanobacteriota > Nostoc)
Derived from the reference map by orthology, which does not show that the pathway is active here.

[Reaction sequence 1]
Step 1: L-Aspartate => Iminoaspartate. L-Aspartate + Oxygen <=> Iminoaspartate + Hydrogen peroxide (R00481, EC 1.4.3.16). Catalysed by L-aspartate oxidase: NOS3756_47970.
Step 2: Iminoaspartate => Quinolinate. Quinolinate + 2 H2O + Orthophosphate <=> Iminoaspartate + Glycerone phosphate (R04292, EC 2.5.1.72). Catalysed by quinolinate synthase: NOS3756_07420.
Step 3: Quinolinate => Nicotinate D-ribonucleotide. Nicotinate D-ribonucleotide + Diphosphate + CO2 <=> Quinolinate + 5-Phospho-alpha-D-ribose 1-diphosphate (R03348, EC 2.4.2.19). Catalysed by nicotinate-nucleotide pyrophosphorylase (carboxylating): NOS3756_00010.
Step 4: Nicotinate D-ribonucleotide <=> Deamino-NAD+. ATP + Nicotinate D-ribonucleotide <=> Diphosphate + Deamino-NAD+ (R03005, EC 2.7.7.18). Catalysed by nicotinate-nucleotide adenylyltransferase: nadD (NOS3756_04600), NOS3756_28710.
Step 5: Deamino-NAD+ => NAD+. ATP + Deamino-NAD+ + L-Glutamine + H2O <=> AMP + Diphosphate + NAD+ + L-Glutamate (R00257, EC 6.3.5.1). Catalysed by NAD+ synthase (glutamine-hydrolysing): NOS3756_04620.

[Further reactions]
* Maleic acid <=> Fumarate (R01087, EC 5.2.1.1). Catalysed by maleate isomerase: NOS3756_48200.
* Succinate semialdehyde => Succinate. Succinate semialdehyde + NAD+ + H2O <=> Succinate + NADH + H+ (R00713, EC 1.2.1.16). Catalysed by succinate-semialdehyde dehydrogenase / glutarate-semialdehyde dehydrogenase: NOS3756_19590.
* Succinate semialdehyde => Succinate. Succinate semialdehyde + NADP+ + H2O <=> Succinate + NADPH + H+ (R00714, EC 1.2.1.16, 1.2.1.79). Catalysed by succinate-semialdehyde dehydrogenase / glutarate-semialdehyde dehydrogenase: NOS3756_19590.
* Nicotinate D-ribonucleotide <=> Nicotinate. Nicotinate D-ribonucleotide + Diphosphate + ADP + Orthophosphate <=> Nicotinate + 5-Phospho-alpha-D-ribose 1-diphosphate + ATP + H2O + H+ (R01724, EC 6.3.4.21). Catalysed by nicotinate phosphoribosyltransferase: NOS3756_04590.
* Nicotinate D-ribonucleotide => Nicotinate D-ribonucleoside. Nicotinate D-ribonucleotide + H2O <=> Nicotinate D-ribonucleoside + Orthophosphate (R03346, EC 3.1.3.5). Catalysed by 5'/3'-nucleotidase: surE (NOS3756_30030), NOS3756_48500.
* Nicotinamide D-ribonucleotide <=> NAD+. ATP + Nicotinamide D-ribonucleotide <=> Diphosphate + NAD+ (R00137, EC 2.7.7.18). Catalysed by nicotinate-nucleotide adenylyltransferase: nadD, NOS3756_28710.
* NAD+ => NADP+. ATP + NAD+ <=> ADP + NADP+ (R00104, EC 2.7.1.23). Catalysed by NAD+ kinase: ppnK (NOS3756_34680), NOS3756_35520.
* NAD+ => Nicotinamide. NAD+ + Histone N6-acetyl-L-lysine + H2O <=> Nicotinamide + Histone-L-lysine + O-Acetyl-ADP-ribose + H+ (R10633, EC 2.3.1.286). Catalysed by NAD-dependent protein deacetylase/lipoamidase: NOS3756_02680.
* NAD+ => Nicotinamide. NAD+ + Protein N6-acetyl-L-lysine + H2O <=> Nicotinamide + Protein lysine + O-Acetyl-ADP-ribose + H+ (R10634, EC 2.3.1.286). Catalysed by NAD-dependent protein deacetylase/lipoamidase: NOS3756_02680.
* NAD+ <=> NADP+. NADPH + NAD+ + H+ <=> NADP+ + NADH + H+ (R13176, EC 7.1.1.1). Catalysed by proton-translocating NAD(P)+ transhydrogenase subunit alpha: NOS3756_50630, NOS3756_50640; proton-translocating NAD(P)+ transhydrogenase subunit beta: NOS3756_50620.
* Nicotinamide D-ribonucleotide => Nicotinamide-beta-riboside. Nicotinamide D-ribonucleotide + H2O <=> Nicotinamide-beta-riboside + Orthophosphate (R02323, EC 3.1.3.5). Catalysed by 5'/3'-nucleotidase: surE, NOS3756_48500.

[Compounds on the reference map, across all species]
NAD+; NADP+; Pyruvate; Succinate; L-Aspartate; Glycerone phosphate; Fumarate; Nicotinamide; Propanoate; Succinate semialdehyde; Nicotinate; 4-Aminobutanoate; Nicotinamide D-ribonucleotide; Nicotine; Deamino-NAD+; 2,3-Dimethylmaleate; 6-Hydroxynicotinate; (S)-6-Hydroxynicotine; 2,5-Dihydroxypyridine; Nicotinate D-ribonucleotide; 6-Hydroxypseudooxynicotine; Maleic acid; Maleamate; Methylitaconate; 1-Methylnicotinamide; 2-Methyleneglutarate; (R)-6-Hydroxynicotine; 2,6-Dihydroxypyridine; Nicotinamide-beta-riboside; 2,3,6-Trihydroxypyridine; (2R,3S)-2,3-Dimethylmalate; Quinolinate; 6-Oxo-1,4,5,6-tetrahydronicotinate; Nicotinurate; Iminoaspartate; Nicotinate D-ribonucleoside; N1-Methyl-2-pyridone-5-carboxamide; N1-Methyl-4-pyridone-5-carboxamide; 1-Methylpyrrolinium; 2,6-Dihydroxynicotinate; 2,6-Dihydroxypseudooxynicotine; 4-Methylaminobutyrate; 2,6-Dihydroxy-N-methylmyosmine; Blue pigment; 2-Formylglutarate; (R)-Nicotine; (S)-2-(Hydroxymethyl)glutarate; N-Formylmaleamic acid; 4-Oxo-1-(3-pyridyl)-1-butanone; 3-Succinoylpyridine; 6-Hydroxy-3-succinoylpyridine; Pseudooxynicotine; 3,3'-Bipyridine-2,2',5,5',6,6'-hexol; 5-(N-Methyl-4,5-dihydro-1H-pyrrol-2-yl)pyridin-2-ol; N-Methylmyosmine

The pathway described above: Nicotinate and nicotinamide metabolism - Nostoc sp. NIES-3756
KEGG pathway non00760
Class: Metabolism > Metabolism of cofactors and vitamins

[Modules complete in this genome]
* NAD biosynthesis, aspartate => quinolinate => NAD (M00115)

[Related pathways]
* Citrate cycle (TCA cycle); Alanine, aspartate and glutamate metabolism; Tryptophan metabolism; Pyruvate metabolism; C5-Branched dibasic acid metabolism
